One subsystem of C_beijerinckii_791 (DriesClose/Validation-PaRMMoSaHN), a genome-scale metabolic model of an organism or community that the file does not name: 6 reactions and 5 genes.

reaction | equation | compartment | EC | gene rule | PMID
fumarate reductase | Fumarate + Menaquinol 8 -> Succinate + Menaquinone 8 | cytosol | 1.3.5.4 | HFBJIN_04425 and (HFBJIN_10700 or HFBJIN_10705) and HFBJIN_19330 and HFBJIN_21305 | -
fumarate reductase complex (i.e. FRD, involved in anaerobic respiration, repressed in aerobic respiration) | Succinate + Ubiquinone-8 -> Fumarate + Ubiquinol-8 | cytosol | 1.3.5.1 | HFBJIN_04425 | -
fumarate reductase | Fumarate + 2-Demethylmenaquinol 8 -> Succinate + 2-Demethylmenaquinone 8 | cytosol | 1.3.5.4 | HFBJIN_04425 and (HFBJIN_10700 or HFBJIN_10705) and HFBJIN_19330 and HFBJIN_21305 | -
Succinic dehydrogenase | Succinate + Ubiquinone-6 -> Fumarate + Ubiquinol-6 | cytosol | 1.3.5.1 | HFBJIN_04425 | -
succinate dehydrogenase (menaquinol 7:0 proton) | Fumarate [cytosol] + mql7 [extracellular space] <-> Succinate [cytosol] + Menaquinone 7 [extracellular space] | several | 1.3.5.4 | HFBJIN_04425 and (HFBJIN_10700 or HFBJIN_10705) and HFBJIN_19330 and HFBJIN_21305 | -
succinate dehydrogenase (methylmenaquinol 7: 0proton) | Fumarate [cytosol] + methymenaquinol 7 [extracellular space] -> Succinate [cytosol] + methylmenaquinone 7 [extracellular space] | several | 1.3.5.4 | HFBJIN_04425 and (HFBJIN_10700 or HFBJIN_10705) and HFBJIN_19330 and HFBJIN_21305 | -

Genes: HFBJIN_04425, HFBJIN_10700, HFBJIN_10705, HFBJIN_19330, HFBJIN_21305

Subsystem: NADH to fumarate electron transfer